One subsystem of Skeletal Muscle ['T3(81374)'] (ACabbia/tissueModels-distance), a genome-scale metabolic model of an organism or community that the file does not name: 11 reactions and 10 genes.
The model file names no subsystems; reactions are grouped by the subsystem or pathway that their identifiers have in BiGG, VMH, KEGG or MetaCyc, so a group may be only a fragment of its pathway.

reaction | equation | compartment | EC | gene rule | PMID
alpha-fucosidase, lysosomal | H2O + PA6 => L-fucose + de-Fuc form of PA6 | lysosome | - | HGNC:4006 | -
glycosylasparaginase, lysosomal | H2O + de-Fuc form of PA6 => protein-linked asparagine residue (N-glycosylation site) + de-Fuc form of PA6 (w/o peptide linkage) | lysosome | - | HGNC:318 | -
endo-beta-N-acetylglucosaminidase, lysosomal | H2O + de-Fuc form of PA6 (w/o peptide linkage) => aldehydo-N-acetyl-D-glucosamine + de-Fuc, reducing GlcNAc removed form of PA6 (w/o peptide linkage) | lysosome | - | - | -
sialidase, lysosomal | 2 H2O + de-Fuc, reducing GlcNAc removed form of PA6 (w/o peptide linkage) => 2 N-acetylneuraminate + de-Fuc, reducing GlcNAc removed, de-Sia form of PA6 (w/o peptide linkage) | lysosome | - | HGNC:4122 and HGNC:4298 and HGNC:7758 and HGNC:9251 | -
beta-galactosidase, lysosomal | 2 H2O + de-Fuc, reducing GlcNAc removed, de-Sia form of PA6 (w/o peptide linkage) => 2 D-galactose + de-Fuc, reducing GlcNAc removed, de-Sia, de-Gal form of PA6 (w/o peptide linkage) | lysosome | - | (HGNC:4122 and HGNC:4298 and HGNC:7758 and HGNC:9251) or (HGNC:4298 and HGNC:9251) | -
beta-N-acetylhexosaminidase, lysosomal | 2 H2O + de-Fuc, reducing GlcNAc removed, de-Sia, de-Gal form of PA6 (w/o peptide linkage) => 2 aldehydo-N-acetyl-D-glucosamine + (alpha-D-mannosyl)2-beta-D-mannosyl-N-acetylglucosamine | lysosome | - | (HGNC:4878 and HGNC:4879) or HGNC:4878 or HGNC:4879 | -
alpha-mannosidase, lysosomal | 2 H2O + (alpha-D-mannosyl)2-beta-D-mannosyl-N-acetylglucosamine => 2 D-mannose + beta-1,4-mannose-N-acetylglucosamine | lysosome | - | HGNC:6826 | -
beta-mannosidase, lysosomal | H2O + beta-1,4-mannose-N-acetylglucosamine => aldehydo-N-acetyl-D-glucosamine + D-mannose | lysosome | - | HGNC:6831 | -
glycosylasparaginase, lysosomal | H2O + N-Acetyl-beta-D-glucosaminyl-1,2-alpha-D-mannosyl-1,3-(N-acetyl-beta-D-glucosaminyl-1,2-alpha-D-mannosyl-1,6)-(N-acetyl-beta-D-glucosaminyl-1,4)-beta-D-mannosyl-1,4-N-acetyl-beta-D-glucosaminyl-R => protein-linked asparagine residue (N-glycosylation site) + n2m2nmasn (w/o peptide linkage) | lysosome | - | HGNC:318 | -
endo-beta-N-acetylglucosaminidase, lysosomal | H2O + n2m2nmasn (w/o peptide linkage) => aldehydo-N-acetyl-D-glucosamine + reducing GlcNAc removed form of n2m2nmasn (w/o peptide) | lysosome | - | - | -
beta-N-acetylhexosaminidase, lysosomal | 3 H2O + reducing GlcNAc removed form of n2m2nmasn (w/o peptide) => 3 aldehydo-N-acetyl-D-glucosamine + (alpha-D-mannosyl)2-beta-D-mannosyl-N-acetylglucosamine | lysosome | - | (HGNC:4878 and HGNC:4879) or HGNC:4878 or HGNC:4879 | -

Subsystem: N-Glycan Degradation